SRR9274708.asm1 (Gibbons-Lab/2021_microbiome_course_data): Amino acid metabolism: Valine, Leucine and Isoleucine biosynthesis
Organism: an organism or community that the file does not name
3 reactions and 3 genes.
The model file names no subsystems; reactions are grouped by the subsystem or pathway that their identifiers have in BiGG, VMH, KEGG or MetaCyc, so a group may be only a fragment of its pathway.

1. Acetolactate synthase (step 2) (ACLSb)
   2-(alpha-Hydroxyethyl)thiamine diphosphate + Pyruvate => (S)-2-Acetolactate + Thiamine diphosphate  (cytosol)
   Genes: k141_19_12 or k141_19_13

2. Ketol-acid reductoisomerase (KARI_1)
   (S)-2-Aceto-2-hydroxybutanoate => (R)-3-Hydroxy-3-methyl-2-oxopentanoate  (cytosol)
   Genes: k141_5_56

3. Ketol-acid reductoisomerase, (R)-2,3-Dihydroxy-3-methylpentanoate forming (KARI_23dhmp_1)
   (R)-3-Hydroxy-3-methyl-2-oxopentanoate + H+ + NADPH => (R)-2,3-Dihydroxy-3-methylpentanoate + NADP+  (cytosol)
   Genes: k141_5_56

Genes: k141_19_12, k141_19_13, k141_5_56